Histidine metabolism in Bacillus rubiinfantis
Subsystem of EMBL GEMs Bacillus rubiinfantis, a genome-scale metabolic model of Bacillus rubiinfantis. It holds 10 reactions and 11 genes.
The model file names no subsystems; reactions are grouped by the subsystem or pathway that their identifiers have in BiGG, VMH, KEGG or MetaCyc, so a group may be only a fragment of its pathway.

reaction | equation | compartment | EC | gene rule | PMID
ALLTAHr: Allantoate amidinohydrolase  reversible | Allantoate + H2O ⇌ (-)-Ureidoglycolate + Urea | cytosol | 3.5.3.4 | WP_042356616.1 | -
HISTP: Histidinol-phosphatase | H2O + L-Histidinol phosphate → L-Histidinol + Phosphate | cytosol | 3.1.3.15 | WP_042354143.1 | -
HISTD: Histidinol dehydrogenase | H2O + L-Histidinol + 2 Nicotinamide adenine dinucleotide → 3 H+ + L-Histidine + 2 Nicotinamide adenine dinucleotide - reduced | cytosol | 1.1.1.23 | WP_042353978.1 | -
HISDr: Histidase r | L-Histidine → Ammonium + Urocanate | cytosol | 4.3.1.3 | WP_042356993.1 | -
URCN: Urocanase | H2O + Urocanate → 4-Imidazolone-5-propanoate | cytosol | 4.2.1.49 | WP_042356083.1 | -
IZPN: Imidazolonepropionase | H2O + 4-Imidazolone-5-propanoate → H+ + N-Formimidoyl-L-glutamate | cytosol | 3.5.2.7 | WP_042355733.1 or WP_042355921.1 | -
PRMICI: 1-(5-phosphoribosyl)-5-[(5-phosphoribosylamino)methylideneamino)imidazole-4-carboxamide isomerase | 1-(5-Phosphoribosyl)-5-[(5-phosphoribosylamino)methylideneamino]imidazole-4-carboxamide ⇌ 5-[(5-phospho-1-deoxyribulos-1-ylamino)methylideneamino]-1-(5-phosphoribosyl)imidazole-4-carboxamide | cytosol | 5.3.1.16 | WP_042353975.1 | -
PRPPS: Phosphoribosylpyrophosphate synthetase | ATP + Alpha-D-Ribose 5-phosphate ⇌ AMP + H+ + 5-Phospho-alpha-D-ribose 1-diphosphate | cytosol | 2.7.6.1 | WP_042354631.1 | -
ATPPRT: ATP phosphoribosyltransferase | ATP + 5-Phospho-alpha-D-ribose 1-diphosphate → Diphosphate + 1-(5-Phosphoribosyl)-ATP | cytosol | 2.4.2.17 | WP_042353979.1 | -
PRATPP: Phosphoribosyl-ATP pyrophosphatase | H2O + 1-(5-Phosphoribosyl)-ATP → H+ + Diphosphate + 1-(5-Phosphoribosyl)-AMP | cytosol | 3.6.1.31 | WP_082193073.1 | -

Genes: WP_042356616.1, WP_042353979.1, WP_042356993.1, WP_042353978.1, WP_042354143.1, WP_042355733.1, WP_042355921.1, WP_082193073.1, WP_042353975.1, WP_042354631.1, WP_042356083.1